iJL208 with inactive CHTNDAe (jclachance/iJL208): genome-scale metabolic model of an organism or community that the file does not name
File iJL208_2019_09_18_16:22:12.json in the GitHub repository jclachance/iJL208.

The model has 365 reactions, 347 metabolites and 201 genes. Metabolites by compartment: cytosol 263, extracellular space 84.

Subsystems (reactions, genes):
- Extracellular exchange: 81, 0
- Transport: 64, 42
- Nucleotide Salvage Pathway: 62, 31
- tRNA Charging: 22, 26
- Amino acid salvage: 17, 7
- Cofactor and Prosthetic Group Biosynthesis: 16, 14
- Membrane Lipid Metabolism: 15, 13
- Inorganic Ion Transport and Metabolism: 14, 11
- Glycolysis/Gluconeogenesis: 12, 15
- Reactions with no subsystem: 12, 4
- Alternate Carbon Metabolism: 11, 13
- Cell Enveloppe Biosynthesis: 10, 4
- Glycerophospholipid Metabolism: 5, 4
- Folate Metabolism: 5, 3
- Pentose Phosphate Pathway: 5, 5
- Pyruvate Metabolism: 3, 3
- Intracellular demand: 3, 0
- Oxydoreduction balance: 3, 2
- Exchange and demand reactions: 2, 0
- Biomass and maintenance functions: 1, 0
- Energy Metabolism: 1, 8
- Sulfur Metabolism: 1, 1

Biomass reaction Biomass objective function: 0.501149 L-Alanyl-tRNA(Ala) + 0.10969 L-Arginyl-tRNA(Arg) + 0.237151 L-Asparaginyl-tRNA(Asn) + 0.215942 L-Aspartyl-tRNA(Asp) + 0.264309 ATP + 0.100758 CTP + 0.0225456 L-Cysteinyl-tRNA(Cys) + 0.0181164 dATP + 0.00726675 dCTP + 0.00638056 dGTP + 0.018655 dTTP + 0.286069 L-Glutamyl-tRNA(Glu) + 0.524201 Glycyl-tRNA(Gly) + 0.116568 GTP + 0.0462917 L-Histidyl-tRNA(His) + 0.349182 L-Isoleucyl-tRNA(Ile) + 0.33252 L-Leucyl-tRNA(Leu) + 0.373455 L-Lysine-tRNA (Lys) + 0.0884883 L-Methionyl-tRNA (Met) + 0.11983 L-Phenylalanyl-tRNA(Phe) + 0.137718 L-Prolyl-tRNA(Pro) + 0.303266 L-Seryl-tRNA(Ser) + 0.266496 L-Threonyl-tRNA(Thr) + 0.0167442 L-Tryptophanyl-tRNA(Trp) + 0.0821225 L-Tyrosyl-tRNA(Tyr) + 0.211314 UTP + 0.331687 L-Valyl-tRNA(Val) => 0.692949 Diphosphate + 0.501149 tRNA(Ala) + 0.10969 tRNA(Arg) + 0.237151 tRNA(Asn) + 0.215942 tRNA(Asp) + 0.0225456 tRNA(Cys) + 0.286069 tRNA (Glu) + 0.524201 tRNA(Gly) + 0.0462917 tRNA(His) + 0.349182 tRNA(Ile) + 0.33252 tRNA(Leu) + 0.373455 tRNA(Lys) + 0.0884883 tRNA(Met) + 0.11983 tRNA(Phe) + 0.137718 tRNA(Pro) + 0.303266 tRNA(Ser) + 0.266496 tRNA(Thr) + 0.0167442 tRNA(Trp) + 0.0821225 tRNA(Tyr) + 0.331687 tRNA(Val)

Biomass reaction Biomass objective function: 0.501149 L-Alanyl-tRNA(Ala) + 0.10969 L-Arginyl-tRNA(Arg) + 0.237151 L-Asparaginyl-tRNA(Asn) + 0.215942 L-Aspartyl-tRNA(Asp) + 5.26431 ATP + 0.022683 Calcium + 0.0256421 Chloride + 0.0154258 Co2+ + 0.100758 CTP + 0.0225456 L-Cysteinyl-tRNA(Cys) + 0.0181164 dATP + 0.00726675 dCTP + 0.00638056 dGTP + 0.018655 dTTP + 0.286069 L-Glutamyl-tRNA(Glu) + 0.524201 Glycyl-tRNA(Gly) + 0.116568 GTP + 5 H2O + 0.0462917 L-Histidyl-tRNA(His) + 0.349182 L-Isoleucyl-tRNA(Ile) + 0.0232514 potassium + 0.33252 L-Leucyl-tRNA(Leu) + 0.373455 L-Lysine-tRNA (Lys) + 0.0884883 L-Methionyl-tRNA (Met) + 0.0374035 magnesium + 0.0165476 Mn2+ + 0.00568403 Molybdate + 0.0395433 Sodium + 0.01 Nicotinamide adenine dinucleotide + 0.01 Nicotinamide adenine dinucleotide - reduced + 0.01 Nicotinamide adenine dinucleotide phosphate + 0.01 Nicotinamide adenine dinucleotide phosphate - reduced + 0.0503974 Ammonium + 0.0154888 Nickel + 0.11983 L-Phenylalanyl-tRNA(Phe) + 0.137718 L-Prolyl-tRNA(Pro) + 0.303266 L-Seryl-tRNA(Ser) + 0.266496 L-Threonyl-tRNA(Thr) + 0.0167442 L-Tryptophanyl-tRNA(Trp) + 0.0821225 L-Tyrosyl-tRNA(Tyr) + 0.211314 UTP + 0.331687 L-Valyl-tRNA(Val) + 0.0138986 Zinc => 5 ADP + 5 H+ + 5 Phosphate + 0.0504187 Diphosphate + 0.501149 tRNA(Ala) + 0.10969 tRNA(Arg) + 0.237151 tRNA(Asn) + 0.215942 tRNA(Asp) + 0.0225456 tRNA(Cys) + 0.286069 tRNA (Glu) + 0.524201 tRNA(Gly) + 0.0462917 tRNA(His) + 0.349182 tRNA(Ile) + 0.33252 tRNA(Leu) + 0.373455 tRNA(Lys) + 0.0884883 tRNA(Met) + 0.11983 tRNA(Phe) + 0.137718 tRNA(Pro) + 0.303266 tRNA(Ser) + 0.266496 tRNA(Thr) + 0.0167442 tRNA(Trp) + 0.0821225 tRNA(Tyr) + 0.331687 tRNA(Val)